One subsystem of SGB_008 (petemeng/metagenomics-best-practices), a genome-scale metabolic model of an organism or community that the file does not name: 12 reactions and 1 gene.
The model file names no subsystems; reactions are grouped by the subsystem or pathway that their identifiers have in BiGG, VMH, KEGG or MetaCyc, so a group may be only a fragment of its pathway.

- ATP + 2'-Deoxy-5-hydroxymethylcytidine-5'-diphosphate <-> ADP + 2'-Deoxy-5-hydroxymethylcytidine-5'-triphosphate in the cytosol. ATP:2'-deoxy-5-hydroxymethylcytidine-5'-diphosphate phosphotransferase (EC 2.7.4.6), encoded by SGB_008__k141_7875_3.
- ATP + UDP <-> ADP + UTP in the cytosol. ATP:UDP phosphotransferase (EC 2.7.4.6), encoded by SGB_008__k141_7875_3.
- ATP + GDP <-> ADP + GTP in the cytosol. ATP:GDP phosphotransferase (EC 2.7.4.6), encoded by SGB_008__k141_7875_3.
- ATP + NDP <-> ADP + NTP in the cytosol. ATP:nucleoside-diphosphate phosphotransferase (EC 2.7.4.6), encoded by SGB_008__k141_7875_3.
- ATP + CDP <-> ADP + CTP in the cytosol. ATP:CDP phosphotransferase (EC 2.7.4.6), encoded by SGB_008__k141_7875_3.
- ATP + IDP <-> ADP + ITP in the cytosol. ATP:IDP phosphotransferase (EC 2.7.4.6), encoded by SGB_008__k141_7875_3.
- ATP + dADP <-> ADP + dATP in the cytosol. ATP:dADP phosphotransferase (EC 2.7.4.6), encoded by SGB_008__k141_7875_3.
- ATP + dGDP <-> ADP + dGTP in the cytosol. ATP:dGDP phosphotransferase (EC 2.7.4.6), encoded by SGB_008__k141_7875_3.
- ATP + dTDP <-> ADP + TTP in the cytosol. ATP:dTDP phosphotransferase (EC 2.7.4.6), encoded by SGB_008__k141_7875_3.
- ATP + dCDP <-> ADP + dCTP in the cytosol. ATP:dCDP phosphotransferase (EC 2.7.4.6), encoded by SGB_008__k141_7875_3.
- ATP + dUDP <-> ADP + dUTP in the cytosol. ATP:dUDP phosphotransferase (EC 2.7.4.6), encoded by SGB_008__k141_7875_3.
- ATP + dIDP <-> ADP + dITP in the cytosol. ATP:dIDP phosphotransferase (EC 2.7.4.6), encoded by SGB_008__k141_7875_3.

Subsystem: guanosine deoxyribonucleotides de novo biosynthesis I